Gut microbiome atlas model msp_0506: Transport
Organism: Dorea formicigenerans (metagenomic species pangenome msp_0506)
157 reactions.
The model file names no subsystems; reactions are grouped by the subsystem or pathway that their identifiers have in BiGG, VMH, KEGG or MetaCyc, so a group may be only a fragment of its pathway.

1. cytochrome-c reductase (ubiquinol8: 4 protons translocated) (rxn13689), EC 1.10.2.2
   2 H+ [cytosol] + 2 Cytochrome c3+ [cytosol] + Ubiquinol-8 [cytosol] -> 2 Cytochrome c2+ [cytosol] + Ubiquinone-8 [cytosol] + 4 H+ [extracellularC]

2. t_Cl
   Cl- [boundary] <-> Cl- [cytosol]

3. t_Sulfate
   Sulfate [boundary] <-> Sulfate [cytosol]

4. t_Cu2+
   Cu2+ [boundary] <-> Cu2+ [cytosol]

5. t_Mg
   Mg [boundary] <-> Mg [cytosol]

6. t_Ca2+
   Ca2+ [boundary] <-> Ca2+ [cytosol]

7. t_NH3
   NH3 [boundary] <-> NH3 [cytosol]

8. t_H2O
   H2O [boundary] <-> H2O [cytosol]

9. t_Biomass
   Biomass [boundary] <-> Biomass [cytosol]

10. t_Butyrate
   Butyrate [boundary] <-> Butyrate [cytosol]

11. t_D-Lactate
   D-Lactate [boundary] <-> D-Lactate [cytosol]

12. t_Ethanol
   Ethanol [boundary] <-> Ethanol [cytosol]

13. t_Formate
   Formate [boundary] <-> Formate [cytosol]

14. t_H2
   H2 [boundary] <-> H2 [cytosol]

15. t_L-Lactate
   L-Lactate [boundary] <-> L-Lactate [cytosol]

16. t_Nitrite
   Nitrite [boundary] <-> Nitrite [cytosol]

17. t_Phosphate
   Phosphate [boundary] <-> Phosphate [cytosol]

18. t_Propionate
   Propionate [boundary] <-> Propionate [cytosol]

19. t_O2
   O2 [boundary] <-> O2 [cytosol]

20. t_D-Glucose
   D-Glucose [boundary] <-> D-Glucose [cytosol]

21. t_CO2
   CO2 [boundary] <-> CO2 [cytosol]

22. t_Acetate
   Acetate [boundary] <-> Acetate [cytosol]

23. t_Succinate
   Succinate [boundary] <-> Succinate [cytosol]

24. t_H2S
   H2S [boundary] <-> H2S [cytosol]

25. t_Fe2
   Fe2+ [boundary] <-> Fe2+ [cytosol]

26. t_fe3
   fe3 [boundary] <-> fe3 [cytosol]

27. t_Acetaldehyde
   Acetaldehyde [boundary] <-> Acetaldehyde [cytosol]

28. t_Adenosine
   Adenosine [boundary] <-> Adenosine [cytosol]

29. t_Allantoin
   Allantoin [boundary] <-> Allantoin [cytosol]

30. t_AMP
   AMP [boundary] <-> AMP [cytosol]

31. t_Amylotriose
   Amylotriose [boundary] <-> Amylotriose [cytosol]

32. t_BIOT
   BIOT [boundary] <-> BIOT [cytosol]

33. t_Choline
   Choline [boundary] <-> Choline [cytosol]

34. t_Cytidine
   Cytidine [boundary] <-> Cytidine [cytosol]

35. t_Cytosine
   Cytosine [boundary] <-> Cytosine [cytosol]

36. t_DAlanine
   D-Alanine [boundary] <-> D-Alanine [cytosol]

37. t_Deoxyadenosine
   Deoxyadenosine [boundary] <-> Deoxyadenosine [cytosol]

38. t_Deoxycytidine
   Deoxycytidine [boundary] <-> Deoxycytidine [cytosol]

39. t_Deoxyguanosine
   Deoxyguanosine [boundary] <-> Deoxyguanosine [cytosol]

40. t_Deoxyinosine
   Deoxyinosine [boundary] <-> Deoxyinosine [cytosol]

41. t_Deoxyuridine
   Deoxyuridine [boundary] <-> Deoxyuridine [cytosol]

42. t_DRibose
   D-Ribose [boundary] <-> D-Ribose [cytosol]

43. t_DSerine
   D-Serine [boundary] <-> D-Serine [cytosol]

44. t_GLUM
   GLUM [boundary] <-> GLUM [cytosol]

45. t_Glycerol
   Glycerol [boundary] <-> Glycerol [cytosol]

46. t_GSH
   GSH [boundary] <-> GSH [cytosol]

47. t_Guanine
   Guanine [boundary] <-> Guanine [cytosol]

48. t_H2S2O3
   H2S2O3 [boundary] <-> H2S2O3 [cytosol]

49. t_Heme
   Heme [boundary] <-> Heme [cytosol]

50. t_Homocysteine
   Homocysteine [boundary] <-> Homocysteine [cytosol]

51. t_HYXN
   HYXN [boundary] <-> HYXN [cytosol]

52. t_Inosine
   Inosine [boundary] <-> Inosine [cytosol]

53. t_LACT
   LACT [boundary] <-> LACT [cytosol]

54. t_LAlanine
   L-Alanine [boundary] <-> L-Alanine [cytosol]

55. t_LArabinose
   L-Arabinose [boundary] <-> L-Arabinose [cytosol]

56. t_LArginine
   L-Arginine [boundary] <-> L-Arginine [cytosol]

57. t_LAsparagine
   L-Asparagine [boundary] <-> L-Asparagine [cytosol]

58. t_LAspartate
   L-Aspartate [boundary] <-> L-Aspartate [cytosol]

59. t_LCysteine
   L-Cysteine [boundary] <-> L-Cysteine [cytosol]

60. t_LGlutamate
   L-Glutamate [boundary] <-> L-Glutamate [cytosol]

61. t_LGlutamine
   L-Glutamine [boundary] <-> L-Glutamine [cytosol]

62. t_LHistidine
   L-Histidine [boundary] <-> L-Histidine [cytosol]

63. t_LInositol
   L-Inositol [boundary] <-> L-Inositol [cytosol]

64. t_LIsoleucine
   L-Isoleucine [boundary] <-> L-Isoleucine [cytosol]

65. t_LLeucine
   L-Leucine [boundary] <-> L-Leucine [cytosol]

66. t_LLysine
   L-Lysine [boundary] <-> L-Lysine [cytosol]

67. t_LMethionine
   L-Methionine [boundary] <-> L-Methionine [cytosol]

68. t_LPhenylalanine
   L-Phenylalanine [boundary] <-> L-Phenylalanine [cytosol]

69. t_LThreonine
   L-Threonine [boundary] <-> L-Threonine [cytosol]

70. t_LTryptophan
   L-Tryptophan [boundary] <-> L-Tryptophan [cytosol]

71. t_LTyrosine
   L-Tyrosine [boundary] <-> L-Tyrosine [cytosol]

72. t_LValine
   L-Valine [boundary] <-> L-Valine [cytosol]

73. t_Maltose
   Maltose [boundary] <-> Maltose [cytosol]

74. t_Niacin
   Niacin [boundary] <-> Niacin [cytosol]

75. t_Ornithine
   Ornithine [boundary] <-> Ornithine [cytosol]

76. t_PPi
   PPi [boundary] <-> PPi [cytosol]

77. t_Pyridoxol
   Pyridoxol [boundary] <-> Pyridoxol [cytosol]

78. t_XAN
   XAN [boundary] <-> XAN [cytosol]

79. t_5Deoxyadenosine
   5'-Deoxyadenosine [boundary] <-> 5'-Deoxyadenosine [cytosol]

80. t_Acetoacetate
   Acetoacetate [boundary] <-> Acetoacetate [cytosol]

81. t_BET
   BET [boundary] <-> BET [cytosol]

82. t_Calomide
   Calomide [boundary] <-> Calomide [cytosol]

83. t_Cbl
   Cbl [boundary] <-> Cbl [cytosol]

84. t_Citrate
   Citrate [boundary] <-> Citrate [cytosol]

85. t_CysGly
   Cys-Gly [boundary] <-> Cys-Gly [cytosol]

86. t_Glycine
   Glycine [boundary] <-> Glycine [cytosol]

87. t_Glycolaldehyde
   Glycolaldehyde [boundary] <-> Glycolaldehyde [cytosol]

88. t_LProline
   L-Proline [boundary] <-> L-Proline [cytosol]

89. t_Maltohexaose
   Maltohexaose [boundary] <-> Maltohexaose [cytosol]

90. t_Methanol
   Methanol [boundary] <-> Methanol [cytosol]

91. t_NAcetylDglucosamine
   N-Acetyl-D-glucosamine [boundary] <-> N-Acetyl-D-glucosamine [cytosol]

92. t_PM
   PM [boundary] <-> PM [cytosol]

93. t_Putrescine
   Putrescine [boundary] <-> Putrescine [cytosol]

94. t_Pyridoxal
   Pyridoxal [boundary] <-> Pyridoxal [cytosol]

95. t_Riboflavin
   Riboflavin [boundary] <-> Riboflavin [cytosol]

96. t_Spermidine
   Spermidine [boundary] <-> Spermidine [cytosol]

97. t_Sucrose
   Sucrose [boundary] <-> Sucrose [cytosol]

98. t_Thiamin
   Thiamin [boundary] <-> Thiamin [cytosol]

99. t_Thyminose
   Thyminose [boundary] <-> Thyminose [cytosol]

100. t_TRHL
   TRHL [boundary] <-> TRHL [cytosol]

101. t_Uracil
   Uracil [boundary] <-> Uracil [cytosol]

102. t_Uridine
   Uridine [boundary] <-> Uridine [cytosol]

103. t_Mn2+
   Mn2+ [boundary] <-> Mn2+ [cytosol]

104. t_Formaldehyde
   Formaldehyde [boundary] <-> Formaldehyde [cytosol]

105. t_Fumarate
   Fumarate [boundary] <-> Fumarate [cytosol]

106. t_Oxidized glutathione
   Oxidized glutathione [boundary] <-> Oxidized glutathione [cytosol]

107. t_Adenine
   Adenine [boundary] <-> Adenine [cytosol]

108. t_Nicotinamide
   Nicotinamide [boundary] <-> Nicotinamide [cytosol]

109. t_Co2+
   Co2+ [boundary] <-> Co2+ [cytosol]

110. t_D-Arabinose
   D-Arabinose [boundary] <-> D-Arabinose [cytosol]

111. t_D-Glutamate
   D-Glutamate [boundary] <-> D-Glutamate [cytosol]

112. t_Chorismate
   Chorismate [boundary] <-> Chorismate [cytosol]

113. t_Folate
   Folate [boundary] <-> Folate [cytosol]

114. t_N-Acetyl-D-mannosamine
   N-Acetyl-D-mannosamine [boundary] <-> N-Acetyl-D-mannosamine [cytosol]

115. t_Siroheme
   Siroheme [boundary] <-> Siroheme [cytosol]

116. t_Menaquinone 7
   Menaquinone 7 [boundary] <-> Menaquinone 7 [cytosol]

117. NADH dehydrogenase (menaquinone-7 & 4 protons) (rxn13727), EC 1.6.5.3
   NADH [cytosol] + 5 H+ [cytosol] + Menaquinone 7 [cytosol] -> NAD [cytosol] + mql7 [cytosol] + 4 H+ [extracellularC]

118. cytochrome-c reductase (menaquinol 7: 3 protons) (rxn10044), EC 1.10.2.2
   H+ [cytosol] + 2 Cytochrome c3+ [cytosol] + mql7 [cytosol] -> 2 Cytochrome c2+ [cytosol] + Menaquinone 7 [cytosol] + 3 H+ [extracellularC]

119. NADH dehydrogenase (Menaquinone 7 & 2 protons) (rxn12665)
   NADH [cytosol] + 3 H+ [cytosol] + Menaquinone 7 [cytosol] -> NAD [cytosol] + mql7 [cytosol] + 2 H+ [extracellularC]

120. t_2-Demethylmenaquinone 8
   2-Demethylmenaquinone 8 [boundary] <-> 2-Demethylmenaquinone 8 [cytosol]

121. NADH dehydrogenase (demethylmenaquinone-8 & 3 protons) (periplasm) (rxn08974), EC 1.6.5.3
   NADH [cytosol] + 2-Demethylmenaquinone 8 [cytosol] + H+ [extracellularC] -> NAD [cytosol] + 2-Demethylmenaquinol 8 [cytosol]

122. NADH dehydrogenase (demethylmenaquinone-8 & 2.8 protons) (rxn10124), EC 1.6.5.3
   NADH [cytosol] + 3.8 H+ [cytosol] + 2-Demethylmenaquinone 8 [cytosol] -> NAD [cytosol] + 2-Demethylmenaquinol 8 [cytosol] + 2.8 H+ [extracellularC]

123. t_Menaquinone 8
   Menaquinone 8 [boundary] <-> Menaquinone 8 [cytosol]

124. NADH dehydrogenase (menaquinone-8 & 3 protons) (periplasm) (rxn08973), EC 1.6.5.3
   NADH [cytosol] + 4 H+ [cytosol] + Menaquinone 8 [cytosol] -> NAD [cytosol] + Menaquinol 8 [cytosol] + 3 H+ [extracellularC]

125. NADH dehydrogenase (menaquinone-8 & 2 protons) (rxn10123), EC 1.6.5.3
   NADH [cytosol] + 3 H+ [cytosol] + Menaquinone 8 [cytosol] -> NAD [cytosol] + Menaquinol 8 [cytosol] + 2 H+ [extracellularC]

126. t_Ubiquinone-8
   Ubiquinone-8 [boundary] <-> Ubiquinone-8 [cytosol]

127. t_2-Oxobutyrate
   2-Oxobutyrate [boundary] <-> 2-Oxobutyrate [cytosol]

128. t_3MOP
   3MOP [boundary] <-> 3MOP [cytosol]

129. t_ABEE
   ABEE [boundary] <-> ABEE [cytosol]

130. t_Neu5Ac
   Neu5Ac [boundary] <-> Neu5Ac [cytosol]

131. t_Glycerol-3-phosphate
   Glycerol-3-phosphate [boundary] <-> Glycerol-3-phosphate [cytosol]

132. t_H+
   H+ [boundary] <-> H+ [cytosol]

133. t_indol
   indol [boundary] <-> indol [cytosol]

134. t_Nicotinamide ribonucleotide
   Nicotinamide ribonucleotide [boundary] <-> Nicotinamide ribonucleotide [cytosol]

135. t_PAN
   PAN [boundary] <-> PAN [cytosol]

136. t_Pyridoxal phosphate
   Pyridoxal phosphate [boundary] <-> Pyridoxal phosphate [cytosol]

137. t_Zn2+
   Zn2+ [boundary] <-> Zn2+ [cytosol]

138. t_1,2-Diacyl-sn-glycerol dioctadecanoyl
   1,2-Diacyl-sn-glycerol dioctadecanoyl [boundary] <-> 1,2-Diacyl-sn-glycerol dioctadecanoyl [cytosol]

139. t_meso-2,6-Diaminopimelate
   meso-2,6-Diaminopimelate [boundary] <-> meso-2,6-Diaminopimelate [cytosol]

140. t_L-Serine
   L-Serine [boundary] <-> L-Serine [cytosol]

141. t_D-Fructose
   D-Fructose [boundary] <-> D-Fructose [cytosol]

142. t_beta D-Galactose
   beta D-Galactose [boundary] <-> beta D-Galactose [cytosol]

143. t_Starch
   Starch [boundary] <-> Starch [cytosol]

144. t_octanoate
   octanoate [boundary] <-> octanoate [cytosol]

145. t_Linolenate
   Linolenate [boundary] <-> Linolenate [cytosol]

146. t_Amylose
   Amylose [boundary] <-> Amylose [cytosol]

147. t_Linoleate
   Linoleate [boundary] <-> Linoleate [cytosol]

148. t_Isovaleric_acid
   Isovaleric acid [boundary] <-> Isovaleric acid [cytosol]

149. t_H2O2
   H2O2 [boundary] <-> H2O2 [cytosol]

150. NADH dehydrogenase (ubiquinone-8 & 3 protons) (periplasm) (rxn08972), EC 1.6.5.3
   NADH [cytosol] + 4 H+ [cytosol] + Ubiquinone-8 [cytosol] -> NAD [cytosol] + Ubiquinol-8 [cytosol] + 3 H+ [extracellularC]

151. NADH:ubiquinone oxidoreductase (rxn06111), EC 1.6.5.3, 1.6.99.3
   QH2 [cytosol] -> Q [cytosol] + 2 H+ [extracellularC]

152. NADH dehydrogenase (ubiquinone-8 & 4 protons) (rxn13726), EC 1.6.5.3
   NADH [cytosol] + 5 H+ [cytosol] + Ubiquinone-8 [cytosol] -> NAD [cytosol] + Ubiquinol-8 [cytosol] + 4 H+ [extracellularC]

153. NADH dehydrogenase (methylmenaquinone-7 & 4 protons) (rxn13729), EC 1.6.5.3
   NADH [cytosol] + 5 H+ [cytosol] + methylmenaquinone 7 [cytosol] -> NAD [cytosol] + methymenaquinol 7 [cytosol] + 4 H+ [extracellularC]

154. NADH dehydrogenase (ubiquinone-8 & 3.5 protons) (rxn10122), EC 1.6.5.3
   NADH [cytosol] + 4.5 H+ [cytosol] + Ubiquinone-8 [cytosol] -> NAD [cytosol] + Ubiquinol-8 [cytosol] + 3.5 H+ [extracellularC]

155. t_Sulfite
   Sulfite [boundary] <-> Sulfite [cytosol]

156. t_Nitrogen
   N2 [boundary] <-> N2 [cytosol]

157. ubiquinol-6 cytochrome c reductase (rxn09526)
   1.5 H+ [cytosol] + 2 Cytochrome c3+ [cytosol] + Ubiquinol-6 [cytosol] -> 2 Cytochrome c2+ [cytosol] + Ubiquinone-6 [cytosol] + 3.5 H+ [extracellularC]